One subsystem of Path2Models BMID000000140330, a genome-scale metabolic model of Nostoc sp. (strain PCC 7120 / UTEX 2576): 7 reactions and 10 genes.
The model assigns no subsystems; reactions are grouped by the KEGG pathway of their KEGG reaction, so a group may be only a fragment of its pathway. Arrows are two-way because the pipeline did not curate directions.

1. Chloroacetic acid halidohydrolase, EC 3.8.1.10, 3.8.1.2, 3.8.1.3, 3.8.1.9
   H(+) + glycolate + Cl(-) <-> chloroacetate + H2O  (intracellular)
   Genes: alr0039
   KEGG R05287

2. Chloroacetaldehyde:NAD+ oxidoreductase, EC 1.2.1.-, 1.2.1.3
   2 H(+) + NADH(2-) + chloroacetate <-> chloroacetaldehyde + H2O + NAD(+)  (intracellular)
   Genes: alr3672 or alr3771
   KEGG R05286

3. trans-3-Chloro-2-propene-1-ol:NAD+ oxidoreductase, EC 1.1.1.1
   H(+) + NADH(2-) + trans-3-Chloroallyl aldehyde <-> 3-chloroprop-2-en-1-ol + NAD(+)  (intracellular)
   Genes: all0879 or all2810
   KEGG R05233

4. cis-3-chloro-2-propene-1-ol:NAD+ oxidoreductase, EC 1.1.1.1
   H(+) + NADH(2-) + cis-3-Chloroallyl aldehyde <-> cis-3-chloroprop-2-en-1-ol + NAD(+)  (intracellular)
   Genes: all0879 or all2810
   KEGG R05234

5. reduced ferredoxin:acetylene oxidoreductase (ATP-hydrolysing), EC 1.18.6.1
   2 H(+) + reduced ferredoxin + H2O + ATP + acetylene <-> oxidized ferredoxin + ADP + phosphate + ethene  (intracellular)
   Genes: all1433 or all1440 or all1454 or all1455 or alr0874
   KEGG R05496

6. R05237, EC 1.2.1.3
   H2O + trans-3-Chloroallyl aldehyde <-> 2 H(+) + 3-chloroacrylate  (intracellular)
   Genes: alr3672 or alr3771
   KEGG R05237

7. R05238, EC 1.2.1.3
   H2O + cis-3-Chloroallyl aldehyde <-> 2 H(+) + cis-3-Chloroacrylic acid  (intracellular)
   Genes: alr3672 or alr3771
   KEGG R05238

Genes: alr0039, all1433, all1440, all1454, all1455, alr0874, all0879, all2810, alr3672, alr3771

Subsystem: Chloroalkane and chloroalkene degradation